Cardiolipin Biosynthesis CL(i-12:0/i-18:0/i-12:0/i-19:0) (SMP0053122, PW054030)

Organism: Homo sapiens
Category: Metabolite Pathway / Disease

Summary:
Cardiolipin (CL) is an important component of the inner mitochondrial membrane where it constitutes about 20% of the total lipid composition. It is essential for the optimal function of numerous enzymes that are involved in mitochondrial energy metabolism. (Wikipedia) Cardiolipin biosynthesis occurs mainly in the mitochondria, but there also exists an alternative synthesis route for CDP-diacylglycerol that takes place in the endoplasmic reticulum. This second route may supplement this pathway. All membrane-localized enzymes are coloured dark green in the image. First, dihydroxyacetone phosphate (or glycerone phosphate) from glycolysis is used by the cytosolic enzyme glycerol-3-phosphate dehydrogenase [NAD(+)] to synthesize sn-glycerol 3-phosphate. Second, the mitochondrial outer membrane enzyme glycerol-3-phosphate acyltransferase esterifies an acyl-group to the sn-1 position of sn-glycerol 3-phosphate to form 1-acyl-sn-glycerol 3-phosphate (lysophosphatidic acid or LPA). Third, the enzyme 1-acyl-sn-glycerol-3-phosphate acyltransferase converts LPA into phosphatidic acid (PA or 1,2-diacyl-sn-glycerol 3-phosphate) by esterifying an acyl-group to the sn-2 position of the glycerol backbone. PA is then transferred to the inner mitochondrial membrane to continue cardiolipin synthesis. Fourth, magnesium-dependent phosphatidate cytidylyltransferase catalyzes the conversion of PA into CDP-diacylglycerol. Fifth, CDP-diacylglycerol--glycerol-3-phosphate 3-phosphatidyltransferase synthesizes phosphatidylglycerophosphate (PGP). Sixth, phosphatidylglycerophosphatase and protein-tyrosine phosphatase dephosphorylates PGP to form phosphatidylglycerol (PG). Last, cardiolipin synthase catalyzes the synthesis of cardiolipin by transferring a phosphatidyl group from a second CDP-diacylglycerol to PG. It requires a divalent metal cation cofactor. Newly synthesized cardiolipins undergo remodeling, a process carried out by the enzyme tafazzin. A mutated tafazzin gene disrupts this post-synthetic remodeling and causes Barth syndrome (BTHS), an X-linked human disease (PMID: 16973164). BTHS patients seem to lack acyl specificity and consequently, many potential cardiolipin species can exist (PMID: 16226238).

Steps:
1. NADH + Dihydroxyacetone phosphate + Hydrogen Ion => NAD + Glycerol 3-phosphate; enzyme: Glycerol-3-phosphate dehydrogenase [NAD(+)], cytoplasmic (GPD1)
2. Isododecanoyl-CoA + Glycerol 3-phosphate => Coenzyme A + LPA(i-12:0/0:0); enzyme: Glycerol-3-phosphate acyltransferase 1, mitochondrial (GPAM)
3. LPA(i-12:0/0:0) + Isooctadecanoyl-CoA => Coenzyme A + PA(i-12:0/i-18:0); enzyme: 1-acyl-sn-glycerol-3-phosphate acyltransferase epsilon (AGPAT5)
4. Cytidine triphosphate + PA(i-12:0/i-18:0) => CDP-DG(i-12:0/i-18:0) + Pyrophosphate; enzyme: Phosphatidate cytidylyltransferase 2 (CDS2); EC 2.7.7.41
5. CDP-DG(i-12:0/i-18:0) + Glycerol 3-phosphate => Cytidine monophosphate + PGP(i-12:0/i-18:0); enzyme: CDP-diacylglycerol--glycerol-3-phosphate 3-phosphatidyltransferase, mitochondrial (PGS1); EC 2.7.8.5
6. Water + PGP(i-12:0/i-18:0) => PG(i-12:0/i-18:0) + Phosphate; enzyme: Phosphatidylglycerophosphatase and protein-tyrosine phosphatase 1 (PTPMT1)
7. CDP-DG(i-12:0/i-19:0) + PG(i-12:0/i-18:0) => Cytidine monophosphate + CL(i-12:0/i-18:0/i-12:0/i-19:0); enzyme: Cardiolipin synthase (CRLS1)

Linked pathways:
Glycolysis via Dihydroxyacetone phosphate

Proteins:
Phosphatidate cytidylyltransferase 2 (CDS2, O95674); Cardiolipin synthase (CRLS1, Q9UJA2); CDP-diacylglycerol--glycerol-3-phosphate 3-phosphatidyltransferase, mitochondrial (PGS1, Q32NB8); Glycerol-3-phosphate acyltransferase 1, mitochondrial (GPAM, Q9HCL2); Glycerol-3-phosphate dehydrogenase [NAD(+)], cytoplasmic (GPD1, P21695); Phosphatidylglycerophosphatase and protein-tyrosine phosphatase 1 (PTPMT1, Q8WUK0); 1-acyl-sn-glycerol-3-phosphate acyltransferase epsilon (AGPAT5, Q9NUQ2)

Metabolites:
CDP-DG(i-12:0/i-18:0); CDP-DG(i-12:0/i-19:0); CL(i-12:0/i-18:0/i-12:0/i-19:0); Coenzyme A; Cytidine monophosphate; Cytidine triphosphate; Dihydroxyacetone phosphate; Glycerol 3-phosphate; Hydrogen Ion; Isododecanoyl-CoA; Isooctadecanoyl-CoA; LPA(i-12:0/0:0); NAD; NADH; PA(i-12:0/i-18:0); PG(i-12:0/i-18:0); PGP(i-12:0/i-18:0); Phosphate; Pyrophosphate; Water

References:
PMID 16678169, PMID 21173190, PMID 22409430, PMID 18238778, PMID 16460752, PMID 24549054, PMID 7772607, PMID 14702039, PMID 17974005